AspWSBS2006 (maureencarey/paradigm): Purine metabolism
Organism: an organism or community that the file does not name
8 reactions and 6 genes.
The model file names no subsystems; reactions are grouped by the subsystem or pathway that their identifiers have in BiGG, VMH, KEGG or MetaCyc, so a group may be only a fragment of its pathway.

1. Adenylate kinase
   DTMP + Ttp → DTDP + Tdp  (cytoplasm)
   Genes: A8A55_1576-t41_1-p1

2. Nucleoside diphosphate kinase  ATPIDP, EC 2.7.4.6
   ATP + IDP → ADP + ITP  (cytoplasm)
   Genes: A8A55_1437-t41_1-p1

3. DGTP:pyruvate 2-O-phosphotransferase, cytosol, EC 2.7.1.40
   DGDP + H+ + Phosphoenolpyruvate → DGTP + Pyruvate  (cytoplasm)
   Genes: A8A55_3499 or A8A55_0949-t41_1-p1

4. Adenylate kinase
   Trimetaphosphate P3O9 + Ttp → 2 Tdp  (cytoplasm)
   Genes: A8A55_1576-t41_1-p1

5. Guanylate cyclase, EC 4.6.1.1, 4.6.1.2
   GTP → 3',5'-Cyclic GMP + H+ + Diphosphate  (cytoplasm)
   Genes: A8A55_0648 or A8A55_3016

6. DATP:pyruvate O2-phosphotransferase Purine metabolism EC:2.7.1.40
   DADP + H+ + Phosphoenolpyruvate → DATP + Pyruvate  (cytoplasm)

7. ATP:GDP phosphotransferase, mitochondria, EC 2.7.4.6
   ATP + GDP + H+ → ADP + GTP  (cytoplasm)
   Genes: A8A55_1437-t41_1-p1

8. ATP:dGDP phosphotransferase, mitochondria, EC 2.7.4.6
   ATP + DGDP + H+ → ADP + DGTP  (cytoplasm)
   Genes: A8A55_1437-t41_1-p1